# Cardiolipin Biosynthesis CL(12:0/12:0/16:1(11Z)/26:1(9Z)) (PW005981)

Organism: Saccharomyces cerevisiae S288C
Source: YMDB

## Reactions of these enzymes among the pathway's metabolites
1. PA(12:0/12:0) + Hydrogen Ion + Cytidine triphosphate => Pyrophosphate + CDP-DG(12:0/12:0); enzyme: Phosphatidate cytidylyltransferase (CDS1), Phosphatidate cytidylyltransferase, mitochondrial (TAM41)
2. CDP-DG(12:0/12:0) + Glycerol 3-phosphate => PGP(12:0/12:0) + Hydrogen Ion + Cytidine monophosphate; enzyme: CDP-diacylglycerol--glycerol-3-phosphate 3-phosphatidyltransferase (PGS1)
3. PGP(12:0/12:0) + Water => Phosphate + PG(12:0/12:0); enzyme: Phosphatidylglycerophosphatase GEP4, mitochondrial (GEP4)
4. PG(12:0/12:0) + CDP-DG(16:1(11Z)/26:1(9Z)) => Cytidine monophosphate + Hydrogen Ion + CL(12:0/12:0/16:1(11Z)/26:1(9Z)); enzyme: Cardiolipin synthase (CRD1)
5. CL(12:0/12:0/16:1(11Z)/26:1(9Z)) => 1-MLCL(0:0/16:0/16:0/16:0); enzyme: Cld1p (N1P9W4)
6. 2-MLCL(16:0/16:0/16:0/0:0) => CL(12:0/12:0/16:1(11Z)/26:1(9Z)); enzyme: Taz1p (N1NWI7)

## Proteins
Probable 1-acyl-sn-glycerol-3-phosphate acyltransferase (SLC1, YDL052C, P33333); Glycerol-3-phosphate O-acyltransferase 1 (GPT1, YBL011W, P32784); Glycerol-3-phosphate O-acyltransferase 2 (GPT2, YKR067W, P36148); Lysophospholipid acyltransferase (ALE1, YOR175C, Q08548); CDP-diacylglycerol--glycerol-3-phosphate 3-phosphatidyltransferase (PGS1, YCL004W, P25578); Phosphatidate cytidylyltransferase (CDS1, YBR029C, P38221); Cardiolipin synthase (CRD1, YDL142C, Q07560); Lipase 5 (TGL5, YOR081C, Q12043); Lipase 4 (TGL4, YKR089C, P36165); Phosphatidylglycerophosphatase GEP4, mitochondrial (GEP4, YHR100C, P38812); Taz1p (N1NWI7); Cld1p (N1P9W4); Mitochondrial distribution and morphology protein 35 (MDM35, YKL053C-A, O60200); Mitochondrial distribution and morphology protein 10 (MDM10, YAL010C, P18409); Maintenance of mitochondrial morphology protein 1 (MMM1, YLL006W, P41800); Mitochondrial distribution and morphology protein 34 (MDM34, YGL219C, P53083); Phosphatidate cytidylyltransferase, mitochondrial (TAM41, YGR046W, P53230); Protein UPS1, mitochondrial (UPS1, YLR193C, Q05776); Lysophosphatidic acid:oleoyl-CoA acyltransferase 1 (LOA1, YPR139C, Q06508); Mitochondrial distribution and morphology protein 12 (MDM12, YOL009C, Q92328)

## Metabolites
Coenzyme A; Glycerol 3-phosphate; Pyrophosphate; LPA(16:0/0:0); Cytidine triphosphate; Palmityl-CoA; Dihydroxyacetone phosphate; Cytidine monophosphate; NADPH; NADP; hexadec-2-enoyl-CoA; palmitoyl-CoA; hydron; water; phosphate; PA(16:0/16:1(9Z)); CL(12:0/12:0/16:1(11Z)/26:1(9Z)); 1-MLCL(0:0/16:0/16:0/16:0); 2-MLCL(16:0/16:0/16:0/0:0); CDP-DG(12:0/12:0); CDP-DG(16:1(11Z)/26:1(9Z)); PA(12:0/12:0); PG(12:0/12:0); Glycerone phosphate; PGP(12:0/12:0)